Amino sugar and nucleotide sugar metabolism in Neisseria weaveri
Subsystem of 28091.9 (emmamglass/Bacterial_Pathogens_GENRE_Database), a genome-scale metabolic model of Neisseria weaveri. It holds 19 reactions and 18 genes.
The model file names no subsystems; reactions are grouped by the subsystem or pathway that their identifiers have in BiGG, VMH, KEGG or MetaCyc, so a group may be only a fragment of its pathway.
Identifiers like roc:HF520_08005 are KEGG genes, often of other species, which seem to stand in for this genome's matching genes.

reaction | equation | compartment | EC | gene rule | PMID
[1,4-(N-Acetyl-beta-D-glucosaminyl)]n glycanohydrolase | H2O <-> N-Acetyl-D-glucosaminide | cytosol | 3.2.1.14 | roc:HF520_08005 | -
[1,4-(N-Acetyl-beta-D-glucosaminyl)]n glycanohydrolase | H2O -> N-Acetyl-beta-D-glucosamine | cytosol | 3.2.1.14 | roc:HF520_08005 | -
chitobiose N-acetylglucosaminohydrolase | Chitobiose + H2O <-> 2 N-Acetyl-beta-D-glucosamine | cytosol | 3.2.1.52 | koa:H3L93_07785 or gdj:Gdia_1396 or nwe:SAMEA3174300_1158 | -
CDP-4-dehydro-3,6-dideoxy-D-glucose:NAD+ 3-oxydoreductase | CDP-4-dehydro-3,6-dideoxy-D-glucose + H2O + NAD <-> CDP-4-dehydro-6-deoxy-D-glucose + NADH + H+ | cytosol | 1.17.1.1 | kki:KKKWG1_1791 or xyk:GT347_11680 or nmv:NITMOv2_0588 | -
CDP-4-dehydro-3,6-dideoxy-D-glucose:NADP+ 3-oxydoreductase | H2O + NADP + CDP-4-dehydro-3,6-dideoxy-D-glucose <-> NADPH + H+ + CDP-4-dehydro-6-deoxy-D-glucose | cytosol | 1.17.1.1 | kki:KKKWG1_1791 or xyk:GT347_11680 or nmv:NITMOv2_0588 | -
Phosphoglucosamine Mutase | D-Glucosamine phosphate <-> D-Glucosamine1-phosphate | cytosol | 5.4.2.10 | nwe:SAMEA3174300_0756 | -
Glucosamine-1-Phosphate N-Acetyltransferase | Acetyl-CoA + D-Glucosamine1-phosphate -> CoA + H+ + N-Acetyl-D-glucosamine1-phosphate | cytosol | 2.3.1.157 | nwe:SAMEA3174300_1773 | -
Udp-N-Acetylglucosamine Diphosphorylase | N-Acetyl-D-glucosamine1-phosphate + UTP <-> PPi + UDP-N-acetylglucosamine | cytosol | 2.7.7.23 | nwe:SAMEA3174300_1773 | -
UDP-N-acetyl-D-glucosamine:NAD+ 6-oxidoreductase | 2 NAD + UDP-N-acetylglucosamine + H2O <-> UDP-N-acetyl-D-glucosaminouronate + 2 NADH + 3 H+ | cytosol | 1.1.1.136 | nwe:SAMEA3174300_0092 | -
Phosphoenolpyruvate:Udp-N-Acetyl-D-Glucosamine 1-Carboxyvinyl-Transferase | UDP-N-acetylglucosamine + Phosphoenolpyruvate -> UDP-N-acetylglucosamine enolpyruvate + Phosphate | cytosol | 2.5.1.7 | mgg:MPLG2_1034 or nzo:SAMEA4504057_0288 or mpli:E1742_16830 | -
UDP-N-acetylmuramate:NADP+ oxidoreductase | NADP + UDP-MurNAc <-> NADPH + H+ + UDP-N-acetylglucosamine enolpyruvate | cytosol | 1.1.1.158, 1.3.1.98 | nwe:SAMEA3174300_1196 | -
UDP-N-acetylmuramate:NADP+ oxidoreductase | UDP-MurNAc + NAD <-> NADH + H+ + UDP-N-acetylglucosamine enolpyruvate | cytosol | 1.1.1.158, 1.3.1.98 | nwe:SAMEA3174300_1196 | -
Udp-N-Acetylglucosamine Hydro-Lyase (Inverting; Udp-2-Acetamido-2,6-Dideoxy-Beta-L-Arabino-Hexos-4-Ulose-Forming) | UDP-N-acetylglucosamine -> UDP-2-acetamido-2,6-dideoxy-beta-L-arabino-4-hexulose + H2O | cytosol | 4.2.1.115 | halp:DOS48_05285 | -
UDP-N-acetyl-D-glucosamine 2-epimerase | UDP-N-acetylglucosamine + H2O <-> N-Acetyl-D-mannosamine + UDP | cytosol | 3.2.1.183, 5.1.3.14 | fer:FNB15_03035 | -
phosphoenolpyruvate:N-acetyl-D-mannosamine C-(1-carboxyvinyl)transferase (phosphate-hydrolysing, 2-carboxy-2-oxoethyl-forming) | N-Acetyl-D-mannosamine + H2O + Phosphoenolpyruvate -> Phosphate + 5-acetamido-3,5-dideoxy-D-glycero-beta-D-galacto-non-2-ulopyranosonate | cytosol | 2.5.1.56 | nwe:SAMEA3174300_1366 | -
CTP:N-acetylneuraminate cytidylyltransferase | 5-acetamido-3,5-dideoxy-D-glycero-beta-D-galacto-non-2-ulopyranosonate + CTP -> CMP-N-acetylneuraminate + PPi + H+ | cytosol | 2.7.7.43 | nme:NMB0069 | -
ATP:N-acyl-D-mannosamine 6-phosphotransferase | ATP + N-Acetyl-D-mannosamine <-> ADP + H+ + N-Acetylmannosamine 6-phosphate | cytosol | 2.7.1.60 | fer:FNB15_03035 | -
Phosphoenolpyruvate:N-Acetyl-D-Mannosamine-6-Phosphate C-(1-Carboxyvinyl)Transferase (Phosphate-Hydrolysing, 2-Carboxy-2-Oxoethyl-Forming) | N-Acetylmannosamine 6-phosphate + H2O + Phosphoenolpyruvate -> N-Acetylneuraminate 9-phosphate + Phosphate | cytosol | 2.5.1.56, 2.5.1.57 | nwe:SAMEA3174300_1366 | -
Ctp:N-Glycoloylneuraminate Cytidylyltransferase | NeuNGc + CTP -> CMP-NeuNGc + PPi + H+ | cytosol | 2.7.7.43 | nme:NMB0069 | -